Escherichia coli str. K-12 substr. MG1655 merged with RP_model_1_1 (brsynth/rptools): seed:pyrimidine conversions/dTMP to dTTP
Organism: Escherichia coli K-12
37 reactions and 31 genes.
The model file names no subsystems; reactions are grouped by the subsystem or pathway that their identifiers have in BiGG, VMH, KEGG or MetaCyc, so a group may be only a fragment of its pathway.

- dCTP + ADP ⇌ ATP + dCDP in the cytoplasm. R16AA0DCC (EC 2.7.4.6), encoded by KAD_ECOLI or NDK_ECOLI. Rhea 27678, 27679; KEGG R02326; MetaNetX MNXR101939.
- dCMP + ATP ⇌ dCDP + ADP in the cytoplasm. RBCD1B1DF (EC 2.7.4.13, 2.7.4.14, 2.7.4.25), encoded by KCY_ECOLI. Rhea 25094, 25095; KEGG R01665; MetaNetX MNXR97053.
- dTDP + ADP ⇌ dTMP + ATP in the cytoplasm. R1CA49BF6 (EC 2.7.4.12, 2.7.4.13, 2.7.4.9), encoded by KTHY_ECOLI. Rhea 13517, 13518; KEGG R02094; MetaNetX MNXR97804.
- H2O + dCTP → H(+) + diphosphate + dCMP in the cytoplasm. R27F05BF6 (EC 3.6.1.12, 3.6.1.65, 3.6.1.9), encoded by MAZG_ECOLI or NUDG_ECOLI or NUDI_ECOLI. Rhea 22636, 22637; KEGG R01668; MetaNetX MNXR97203.
- H2O + dCMP → 2'-deoxycytidine + phosphate in the cytoplasm. RA49CA54F (EC 3.1.3.5, 3.1.3.89), encoded by 5DNU_ECOLI or SURE_ECOLI. Rhea 29363, 29364; KEGG R01664; MetaNetX MNXR102033.
- H(+) + H2O + 2'-deoxycytidine → NH4(+) + 2'-deoxyuridine in the cytoplasm. RDAE77DD2 (EC 3.5.4.5), encoded by CDD_ECOLI. Rhea 13433, 13434; KEGG R02485; MetaNetX MNXR97207.
- 2-deoxy-D-ribose 1-phosphate + uracil ⇌ 2'-deoxyuridine + phosphate in the cytoplasm. R13E232DF (EC 2.4.2.1, 2.4.2.2, 2.4.2.23, 2.4.2.3, 2.4.2.4), encoded by DEOD_ECOLI or TYPH_ECOLI. KEGG R02484; MetaNetX MNXR138258.
- ATP + 2'-deoxyuridine → H(+) + dUMP + ADP in the cytoplasm. RA1A091DF (EC 2.7.1.145, 2.7.1.21), encoded by KITH_ECOLI. Rhea 28206, 28207; KEGG R02099; MetaNetX MNXR97817.
- dUMP + ATP ⇌ dUDP + ADP in the cytoplasm. R5A65F96F (EC 2.7.4.13, 2.7.4.4, 2.7.4.9), encoded by PYRH_ECOLI. Rhea 30655, 30656; KEGG R02098; MetaNetX MNXR105160.
- ATP + dUDP ⇌ dUTP + ADP in the cytoplasm. R887C9CD5 (EC 2.7.4.6), encoded by KAD_ECOLI or NDK_ECOLI. Rhea 28582, 28583; KEGG R02331; MetaNetX MNXR101938.
- UDP + ADP ⇌ ATP + UMP in the cytoplasm. R28BF4A7E (EC 2.7.4.14, 2.7.4.22, 2.7.4.4), encoded by KCY_ECOLI or PYRH_ECOLI. Rhea 24400, 24401; KEGG R00158; MetaNetX MNXR105118.
- H2O + UMP → uridine + phosphate in the cytoplasm. RAA59B1A1 (EC 3.1.3.5), encoded by SURE_ECOLI or YJJG_ECOLI. Rhea 29359, 29360; KEGG R00963; MetaNetX MNXR102032.
- uridine + GTP → H(+) + GDP + UMP in the cytoplasm. R3F42BDA9 (EC 2.7.1.48), encoded by URK_ECOLI. Rhea 27650, 27651; KEGG R00968; MetaNetX MNXR105163.
- H2O + uridine → uracil + D-ribose in the cytoplasm. REE8C2F97 (EC 3.2.2.3), encoded by RIHA_ECOLI or RIHB_ECOLI or RIHC_ECOLI. Rhea 15577, 15578; KEGG R01080; MetaNetX MNXR105161.
- uracil + 5-phospho-alpha-D-ribose 1-diphosphate → diphosphate + UMP in the cytoplasm. RE96CC037 (EC 2.4.2.9), encoded by UPP_ECOLI. Rhea 13017, 13018; KEGG R00966; MetaNetX MNXR105142.
- uracil + alpha-D-ribose 1-phosphate ⇌ uridine + phosphate in the cytoplasm. RFB2F9386 (EC 2.4.2.2, 2.4.2.3), encoded by UDP_ECOLI. Rhea 24388, 24389; KEGG R01876; MetaNetX MNXR103377.
- H2O + UMP → uridine + phosphate in the periplasmic space. R40C94460 (EC 3.1.3.5), encoded by APHA_ECOLI or USHA_ECOLI. Rhea 29359, 29360; KEGG R00963; MetaNetX MNXR102032.
- UTP + H2O + ATP + L-glutamine → 2 H(+) + CTP + ADP + L-glutamate + phosphate in the cytoplasm. R499438FB (EC 6.3.4.2), encoded by PYRG_ECOLI. Rhea 26426, 26427; KEGG R00573; MetaNetX MNXR96945.
- CDP + ATP ⇌ CTP + ADP in the cytoplasm. R3B0400F0 (EC 2.7.4.6), encoded by KAD_ECOLI or NDK_ECOLI. Rhea 25237, 25238; KEGG R00570; MetaNetX MNXR101936.
- H2O + CTP → H(+) + CDP + phosphate in the cytoplasm. RB48251FC (EC 3.6.1.15, 3.6.1.5), encoded by RSGA_ECOLI. Rhea 29387, 29388; KEGG R00569; MetaNetX MNXR102045.
- CDP + ADP ⇌ ATP + CMP in the cytoplasm. RBC3CBF86 (EC 2.7.4.14, 2.7.4.25), encoded by KCY_ECOLI. Rhea 11600, 11601; KEGG R00512; MetaNetX MNXR97047.
- H2O + 2',3'-cyclic CMP → H(+) + 3'-CMP in the periplasmic space. R92238BAC (EC 3.1.4.16), encoded by CPDB_ECOLI. Rhea 27882, 27883; KEGG R03929; MetaNetX MNXR94724.
- H2O + 3'-CMP → cytidine + phosphate in the periplasmic space. R2DEA73AC (EC 3.1.3.6), encoded by CPDB_ECOLI. Rhea 27894, 27895; KEGG R02370; MetaNetX MNXR94934.
- H(+) + H2O + dCTP → NH4(+) + dUTP in the cytoplasm. RC8AE5CC9 (EC 3.5.4.13), encoded by DCD_ECOLI. Rhea 22680, 22681; KEGG R02325; MetaNetX MNXR97201.
- thioredoxin disulfide + NADPH → NADP(+) + thioredoxin in the cytoplasm. RD4FECEA7 (EC 1.6.4.5, 1.8.1.9), encoded by (THIO2_ECOLI and TRXB_ECOLI) or (THIO_ECOLI and TRXB_ECOLI). KEGG R02016; MetaNetX MNXR104766.
- UTP + ADP ⇌ UDP + ATP in the cytoplasm. RD9B8313F (EC 2.7.4.6), encoded by KAD_ECOLI or NDK_ECOLI. Rhea 25098, 25099; KEGG R00156; MetaNetX MNXR101935.
- H2O + CMP → cytidine + phosphate in the periplasmic space. RE4782928 (EC 3.1.3.5, 3.1.3.91), encoded by APHA_ECOLI or USHA_ECOLI. Rhea 29367, 29368; KEGG R00511; MetaNetX MNXR102034.
- H2O + dCMP → 2'-deoxycytidine + phosphate in the periplasmic space. RE5A4E7E2 (EC 3.1.3.5, 3.1.3.89), encoded by APHA_ECOLI or USHA_ECOLI. Rhea 29363, 29364; KEGG R01664; MetaNetX MNXR102033.
- H2O + CMP → cytidine + phosphate in the cytoplasm. RE6030202 (EC 3.1.3.5, 3.1.3.91), encoded by SURE_ECOLI. Rhea 29367, 29368; KEGG R00511; MetaNetX MNXR102034.
- H2O + cytidine → D-ribose + cytosine in the cytoplasm. R9D786FE4 (EC 3.2.2.3, 3.2.2.8), encoded by RIHA_ECOLI or RIHB_ECOLI or RIHC_ECOLI. Rhea 27958, 27959; KEGG R02137; MetaNetX MNXR97040.
- H(+) + H2O + cytosine → NH4(+) + uracil in the cytoplasm. R4CA6511B (EC 3.5.4.1), encoded by CODA_ECOLI. Rhea 20605, 20606; KEGG R00974; MetaNetX MNXR96927.
- cytidine + GTP → H(+) + GDP + CMP in the cytoplasm. RC8BC298A (EC 2.7.1.213, 2.7.1.48), encoded by URK_ECOLI. Rhea 28162, 28163; KEGG R00517; MetaNetX MNXR97042.
- H(+) + H2O + cytidine → NH4(+) + uridine in the cytoplasm. RFD334FED (EC 3.5.4.5), encoded by CDD_ECOLI. Rhea 16069, 16070; KEGG R01878; MetaNetX MNXR97039.
- H2O + 2',3'-cyclic UMP → H(+) + 3'-UMP in the periplasmic space. RFADAB945 (EC 3.1.4.16), encoded by CPDB_ECOLI. Rhea 27878, 27879; KEGG R03538; MetaNetX MNXR94723.
- H2O + 3'-UMP → uridine + phosphate in the periplasmic space. RDD3892A5 (EC 3.1.3.6), encoded by CPDB_ECOLI. Rhea 27890, 27891; KEGG R01877; MetaNetX MNXR94932.
- 2-deoxy-D-ribose 1-phosphate + thymine ⇌ thymidine + phosphate in the cytoplasm. RFC97B382 (EC 2.4.2.2, 2.4.2.3, 2.4.2.4), encoded by TYPH_ECOLI. KEGG R01570; MetaNetX MNXR138868.
- ATP + thymidine → H(+) + dTMP + ADP in the cytoplasm. R3FBBF52 (EC 2.7.1.145, 2.7.1.21), encoded by KITH_ECOLI. Rhea 19129, 19130; KEGG R01567; MetaNetX MNXR104885.

Genes: DEOD_ECOLI, TYPH_ECOLI, KAD_ECOLI, NDK_ECOLI, KTHY_ECOLI, MAZG_ECOLI, NUDG_ECOLI, NUDI_ECOLI, KCY_ECOLI, PYRH_ECOLI, CPDB_ECOLI, URK_ECOLI, KITH_ECOLI, APHA_ECOLI, USHA_ECOLI, PYRG_ECOLI, CODA_ECOLI, RIHA_ECOLI, RIHB_ECOLI, RIHC_ECOLI, 5DNU_ECOLI, SURE_ECOLI, YJJG_ECOLI, RSGA_ECOLI, DCD_ECOLI, THIO2_ECOLI, TRXB_ECOLI, THIO_ECOLI, CDD_ECOLI, UPP_ECOLI, UDP_ECOLI